Path2Models BMID000000140549: Valine, leucine and isoleucine biosynthesis
Organism: Shewanella frigidimarina (strain NCIMB 400)
24 reactions and 25 genes.
The model assigns no subsystems; reactions are grouped by the KEGG pathway of their KEGG reaction, so a group may be only a fragment of its pathway. Arrows are two-way because the pipeline did not curate directions.

1. R03898 (MNXR15483_i), EC 4.2.1.35
   H2O + citraconate(2-) ⇌ D-erythro-3-methylmalate(2-)  (intracellular)
   Genes: leuD [Sfri_3817] or leuC [Sfri_3818]
   KEGG R03898

2. (2R,3S)-3-methylmalate:NAD+ oxidoreductase (MNXR14719_i), EC 1.1.1.85, 1.1.1.n5
   NADH(2-) + CO(2) + 2-oxobutanoate ⇌ D-erythro-3-methylmalate(2-) + NAD(+)  (intracellular)
   Genes: leuB [Sfri_3819]
   KEGG R00994

3. L-leucine:NAD+ oxidoreductase (deaminating) (MNXR5732_i), EC 1.4.1.9
   H(+) + NADH(2-) + NH4(+) + 4-methyl-2-oxopentanoate ⇌ L-leucine zwitterion + H2O + NAD(+)  (intracellular)
   Genes: SFRI_RS11675 [Sfri_2265] or SFRI_RS02135 [Sfri_0414]
   KEGG R01088

4. L-Leucine:2-oxoglutarate aminotransferase (MNXR31792_i), EC 2.6.1.42, 2.6.1.6, 2.6.1.67
   4-methyl-2-oxopentanoate + L-glutamate ⇌ L-leucine zwitterion + 2-oxoglutarate  (intracellular)
   Genes: SFRI_RS02135 [Sfri_0414] or SFRI_RS11675 [Sfri_2265] or MetaCyc_GIXS_431_MONOMER
   KEGG R01090

5. L-Valine:2-oxoglutarate aminotransferase (MNXR32586_i), EC 2.6.1.42, 2.6.1.6
   3-methyl-2-oxobutanoate + L-glutamate ⇌ L-valine zwitterion + 2-oxoglutarate  (intracellular)
   Genes: SFRI_RS02135 [Sfri_0414] or SFRI_RS09805 [Sfri_1907] or SFRI_RS11675 [Sfri_2265] or MetaCyc_GIXS_431_MONOMER
   KEGG R01214

6. L-Isoleucine:2-oxoglutarate aminotransferase (MNXR31743_i), EC 2.6.1.42, 2.6.1.67
   2-oxoglutarate + L-isoleucine zwitterion ⇌ (S)-3-methyl-2-oxovalerate + L-glutamate  (intracellular)
   Genes: SFRI_RS02135 [Sfri_0414] or SFRI_RS11675 [Sfri_2265] or MetaCyc_GIXS_431_MONOMER
   KEGG R02199

7. (R)-2,3-Dihydroxy-3-methylpentanoate hydro-lyase (MNXR1536_i), EC 4.2.1.9
   H2O + (S)-3-methyl-2-oxovalerate ⇌ (2R,3R)-2,3-dihydroxy-3-methylpentanoate  (intracellular)
   Genes: ilvD [Sfri_0424] or MetaCyc_GIXS_441_MONOMER
   KEGG R05070

8. (R)-2,3-Dihydroxy-3-methylpentanoate:NADP+ oxidoreductase (isomerizing) (MNXR15892_i), EC 1.1.1.86
   H(+) + (R)-3-hydroxy-3-methyl-2-oxopentanoate + NADPH ⇌ (2R,3R)-2,3-dihydroxy-3-methylpentanoate + NADP(+)  (intracellular)
   Genes: ilvC [Sfri_0421]
   KEGG R05068

9. (R)-2,3-Dihydroxy-3-methylbutanoate:NADP+ oxidoreductase (isomerizing) (MNXR15675_i), EC 1.1.1.86
   H(+) + 3-hydroxy-3-methyl-2-oxobutanoate + NADPH ⇌ NADP(+) + 2,3-dihydroxy-3-methylbutanoate  (intracellular)
   Genes: ilvC [Sfri_0421]
   KEGG R04440

10. 2,3-Dihydroxy-3-methylbutanoate hydro-lyase (MNXR1535_i), EC 4.2.1.9
   2,3-dihydroxy-3-methylbutanoate ⇌ H2O + 3-methyl-2-oxobutanoate  (intracellular)
   Genes: ilvD [Sfri_0424] or MetaCyc_GIXS_441_MONOMER
   KEGG R01209, R04441

11. acetyl-CoA:3-methyl-2-oxobutanoate C-acetyltransferase (thioester-hydrolysing, carboxymethyl-forming) (MNXR3135_i), EC 2.3.3.13, 4.1.3.12
   H2O + acetyl-CoA(4-) + 3-methyl-2-oxobutanoate ⇌ H(+) + CoA + (2S)-2-isopropylmalate(2-)  (intracellular)
   Genes: leuA [Sfri_3820] or MetaCyc_GIXS_3948_MONOMER
   KEGG R01213

12. 2-Isopropylmalate hydro-lyase (MNXR3134_i), EC 4.2.1.33
   (2S)-2-isopropylmalate(2-) ⇌ 2-isopropylmaleate(2-) + H2O  (intracellular)
   Genes: leuD [Sfri_3817] or leuC [Sfri_3818] or MetaCyc_GIXS_3945_MONOMER or MetaCyc_GIXS_3946_MONOMER
   KEGG R03968

13. 3-Isopropylmalate hydro-lyase (MNXR3133_i), EC 4.2.1.33
   (2R,3S)-3-isopropylmalate(2-) ⇌ 2-isopropylmaleate(2-) + H2O  (intracellular)
   Genes: leuD [Sfri_3817] or leuC [Sfri_3818] or MetaCyc_GIXS_3945_MONOMER or MetaCyc_GIXS_3946_MONOMER
   KEGG R04001

14. L-Valine:pyruvate aminotransferase (MNXR5342_i), EC 2.6.1.66
   3-methyl-2-oxobutanoate + L-alanine zwitterion ⇌ L-valine zwitterion + pyruvate  (intracellular)
   Genes: SFRI_RS09805 [Sfri_1907] or SFRI_RS02135 [Sfri_0414] or SFRI_RS11675 [Sfri_2265]
   KEGG R01215

15. pyruvate:2-oxobutanoate acetaldehydetransferase (decarboxylating) (MNXR385_i), EC 2.2.1.6, 4.1.3.18
   H(+) + 2-oxobutanoate + pyruvate ⇌ (S)-2-hydroxy-2-ethyl-3-oxobutanoate + CO(2)  (intracellular)
   Genes: ilvG [Sfri_0422] or ilvM [Sfri_0423] or ilvN [Sfri_1627] or SFRI_RS08395 [Sfri_1628] or MetaCyc_GIXS_1692_MONOMER or MetaCyc_GIXS_439_MONOMER or MetaCyc_GIXS_440_MONOMER or MetaCyc_GIXS_1693_MONOMER
   KEGG R08648

16. (S)-2-Aceto-2-hydroxybutanoate:NADP+ oxidoreductase (isomerizing) (MNXR15893_i), EC 1.1.1.86, 5.4.99.3
   (S)-2-hydroxy-2-ethyl-3-oxobutanoate ⇌ (R)-3-hydroxy-3-methyl-2-oxopentanoate  (intracellular)
   Genes: ilvC [Sfri_0421]
   KEGG R05069

17. pyruvate:pyruvate acetaldehydetransferase (decarboxylating) (MNXR392_i), EC 2.2.1.6, 4.1.3.18
   H(+) + 2 pyruvate ⇌ CO(2) + 2-acetyllactate  (intracellular)
   Genes: ilvG [Sfri_0422] or ilvM [Sfri_0423] or ilvN [Sfri_1627] or SFRI_RS08395 [Sfri_1628] or MetaCyc_GIXS_1692_MONOMER or MetaCyc_GIXS_439_MONOMER or MetaCyc_GIXS_440_MONOMER or MetaCyc_GIXS_1693_MONOMER
   KEGG R00006, R00226

18. 2-Acetolactate methylmutase (MNXR6714_i), EC 1.1.1.86, 5.4.99.3
   3-hydroxy-3-methyl-2-oxobutanoate ⇌ 2-acetyllactate  (intracellular)
   Genes: ilvC [Sfri_0421]
   KEGG R03052, R05071

19. R01652 (MNXR3962_i), EC 1.1.1.85
   H(+) + (2S)-2-isopropyl-3-oxosuccinate(2-) ⇌ CO(2) + 4-methyl-2-oxopentanoate  (intracellular)
   Genes: leuB [Sfri_3819]
   KEGG R01652

20. L-Valine:NAD+ oxidoreductase(deaminating) (MNXR14818_i), EC 1.4.1.23, 1.4.1.9
   H(+) + NADH(2-) + NH4(+) + 3-methyl-2-oxobutanoate ⇌ L-valine zwitterion + H2O + NAD(+)  (intracellular)
   Genes: SFRI_RS11675 [Sfri_2265] or SFRI_RS02135 [Sfri_0414] or SFRI_RS09805 [Sfri_1907]
   KEGG R01434

21. 3-Isopropylmalate:NAD+ oxidoreductase (MNXR3132_i), EC 1.1.1.85
   H(+) + NADH(2-) + (2S)-2-isopropyl-3-oxosuccinate(2-) ⇌ NAD(+) + (2R,3S)-3-isopropylmalate(2-)  (intracellular)
   Genes: leuB [Sfri_3819] or MetaCyc_GIXS_3947_MONOMER
   KEGG R04426

22. L-Isoleucine:NAD+ oxidoreductase(deaminating) (MNXR14982_i), EC 1.4.1.9
   H2O + L-isoleucine zwitterion + NAD(+) ⇌ H(+) + NADH(2-) + NH4(+) + (S)-3-methyl-2-oxovalerate  (intracellular)
   Genes: SFRI_RS11675 [Sfri_2265] or SFRI_RS02135 [Sfri_0414]
   KEGG R02196

23. L-threonine ammonia-lyase (2-oxobutanoate-forming) (MNXR5058_i), EC 4.3.1.19
   NH4(+) + 2-oxobutanoate ⇌ L-threonine zwitterion  (intracellular)
   Genes: ilvA [Sfri_0425] or MetaCyc_GIXS_442_MONOMER
   KEGG R00996

24. (R)-2-Methylmalate hydro-lyase (MNXR7636_i), EC 4.2.1.35
   H2O + citraconate(2-) ⇌ D-citramalate(2-)  (intracellular)
   Genes: leuD [Sfri_3817] or leuC [Sfri_3818]
   KEGG R03896

Genes: ilvA, MetaCyc_GIXS_442_MONOMER, SFRI_RS11675, SFRI_RS02135, SFRI_RS09805, MetaCyc_GIXS_431_MONOMER, leuD, leuC, leuB, ilvC, MetaCyc_GIXS_3945_MONOMER, MetaCyc_GIXS_3946_MONOMER, MetaCyc_GIXS_3947_MONOMER, leuA, MetaCyc_GIXS_3948_MONOMER, ilvD, MetaCyc_GIXS_441_MONOMER, ilvG, ilvM, ilvN, SFRI_RS08395, MetaCyc_GIXS_1692_MONOMER, MetaCyc_GIXS_439_MONOMER, MetaCyc_GIXS_440_MONOMER, MetaCyc_GIXS_1693_MONOMER